Ubiquinone and other terpenoid-quinone biosynthesis in Helicobacter pylori Hp A 6
Subsystem of AGORA2 Helicobacter pylori Hp A 6, a genome-scale metabolic model of Helicobacter pylori Hp A 6, version 2.01. It holds 19 reactions and 8 genes.
Reactions are grouped by the subsystem they have in other AGORA2 strains.

reaction | equation | compartment | EC | gene rule | PMID
AMMQT8r: S-adenosylmethione:2-demthylmenaquinone methyltransferase (menaquinone 8) | 2-Demethylmenaquinone 8 + S-Adenosyl-L-methionine <-> S-Adenosyl-L-homocysteine + H+ + Menaquinone 8 | cytoplasm | - | 992052.3.1565.peg | -
CHDHR: Chorismate dehydratase | chorismate -> 3-[(1-Carboxyvinyl)oxy]benzoate + H2O | cytoplasm | - | 992052.3.820.peg | -
ADXFTSNT: Aminodeoxyfutalosine synthase | 3-[(1-Carboxyvinyl)oxy]benzoate + S-Adenosyl-L-methionine + H2O -> 6-Amino-6-deoxyfutalosine + Bicarbonate + L-methionine | cytoplasm | - | 992052.3.695.peg | -
ADXFTDA: Aminodeoxyfutalosine deaminase | 6-Amino-6-deoxyfutalosine + H2O -> Futalosinate + Ammonium | cytoplasm | - | 992052.3.153.peg | -
FTHD: Futalosine hydrolase | Futalosinate + H2O -> Dehypoxanthine futalosinate + Hypoxanthine | cytoplasm | - | 992052.3.153.peg | -
DXFTOR: Dehypoxanthine futalosine:S-adenosyl-L-methionine oxidoreductase (cyclizing) | S-Adenosyl-L-methionine + Dehypoxanthine futalosinate -> Cyclic dehypoxanthine futalosine + 5-Deoxyadenosine + H+ + L-methionine | cytoplasm | - | 992052.3.697.peg | -
DH6NPHS: 1,4-dihydroxy-6-naphthoate synthase (predicted reaction) | Cyclic dehypoxanthine futalosine -> 1,4-dihydroxy-6-naphthoate + D-Glyceraldehyde | cytoplasm | - | 992052.3.217.peg | -
DH6NAOT4: 1,4-dihydroxy-6-naphthoate octaprenyltransferase (predicted reaction) | 1,4-dihydroxy-6-naphthoate + H+ + all-trans-Octaprenyl diphosphate -> 2-Demethylmenaquinol 8 + CO2 + Diphosphate | cytoplasm | - | 992052.3.459.peg or 992052.3.1448.peg | -
AMMQLT8: S-adenosylmethione:2-demthylmenaquinole methyltransferase (menaquinone 8) | 2-Demethylmenaquinol 8 + S-Adenosyl-L-methionine -> S-Adenosyl-L-homocysteine + H+ + Menaquinol 8 | cytoplasm | 2.1.1.163 | - | -
ADXFTNS: Aminodeoxyfutalosine nucleosidase | 6-Amino-6-deoxyfutalosine + H2O -> Adenine + Dehypoxanthine futalosinate + H+ | cytoplasm | - | 992052.3.153.peg | -
CHRPL: Chorismate pyruvate lyase | chorismate -> 4-hydroxybenzoate + Pyruvate | cytoplasm | 4.1.3.40 | - | -
HBZOPT: Hydroxybenzoate octaprenyltransferase | 4-hydroxybenzoate + all-trans-Octaprenyl diphosphate -> 3-Octaprenyl-4-hydroxybenzoate + Diphosphate | cytoplasm | 2.5.1.39 | - | -
OPHBDC: Octaprenyl-hydroxybenzoate decarboxylase | 3-Octaprenyl-4-hydroxybenzoate + H+ -> 2-Octaprenylphenol + CO2 | cytoplasm | 4.1.1.- | - | -
OPHHX3: 2-Octaprenylphenol hydroxylase (anaerobic) | 2-Octaprenylphenol + 2 ATP + 3 H2O + NAD+ -> 2-Octaprenyl-6-hydroxyphenol + 2 ADP + 3 H+ + NADH + 2 phosphate | cytoplasm | - | - | -
OHPHM: 2-octaprenyl-6-hydroxyphenol methylase | 2-Octaprenyl-6-hydroxyphenol + S-Adenosyl-L-methionine -> 2-Octaprenyl-6-methoxyphenol + S-Adenosyl-L-homocysteine + H+ | cytoplasm | 2.1.1.222, 2.1.1.64 | - | -
OMPHHX3: 2-octaprenyl-6-methoxyphenol hydroxylase (anaerobic) | 2-Octaprenyl-6-methoxyphenol + 2 ATP + 3 H2O + NAD+ -> 2-Octaprenyl-6-methoxy-1,4-benzoquinol + 2 ADP + 3 H+ + NADH + 2 phosphate | cytoplasm | 1.14.13.- | - | -
OMBZLM: 2-Octaprenyl-6-methoxy-benzoquinol methylase | 2-Octaprenyl-6-methoxy-1,4-benzoquinol + S-Adenosyl-L-methionine -> 2-Octaprenyl-3-methyl-6-methoxy- 1,4-benzoquinol + S-Adenosyl-L-homocysteine + H+ | cytoplasm | 2.1.1.201 | - | -
OMMBLHX3: 2-Octaprenyl-3-methyl-6-methoxy-1,4-benzoquinol hydroxylase (anaerobic) | 2-Octaprenyl-3-methyl-6-methoxy- 1,4-benzoquinol + 2 ATP + 3 H2O + NAD+ -> 2-Octaprenyl-3-methyl-5-hydroxy-6-methoxy-1,4-benzoquinol + 2 ADP + 3 H+ + NADH + 2 phosphate | cytoplasm | 1.14.13.- | - | -
DMQMT: 3-Dimethylubiquinonol 3-methyltransferase | 2-Octaprenyl-3-methyl-5-hydroxy-6-methoxy-1,4-benzoquinol + S-Adenosyl-L-methionine -> S-Adenosyl-L-homocysteine + H+ + Ubiquinol-8 | cytoplasm | 2.1.1.64 | - | -